One subsystem of Gut microbiome atlas model msp_0166, a genome-scale metabolic model of Bifidobacterium longum (metagenomic species pangenome msp_0166): 3 reactions.
The model file names no subsystems; reactions are grouped by the subsystem or pathway that their identifiers have in BiGG, VMH, KEGG or MetaCyc, so a group may be only a fragment of its pathway.

- 2 NADPH + 2 H+ + Trinitrotoluene => H2O + 2 NADP + 4-Hydroxylamino-2,6-dinitrotoluene in the cytosol. rxn07804 (EC 1.-.-.-), no gene assigned.
- 2 NADH + 2 H+ + Trinitrotoluene => H2O + 2 NAD + 4-Hydroxylamino-2,6-dinitrotoluene in the cytosol. rxn07807 (EC 1.-.-.-), no gene assigned.
- 2 NADH + 2 H+ + Trinitrotoluene <=> H2O + 2 NAD + 2-Hydroxylamino-4,6-dinitrotoluene in the cytosol. rxn07832 (EC 1.-.-.-), no gene assigned.

Subsystem: Nitrotoluene degradation